One subsystem of vanAB_iNovo (GLBRC/iNovo), a genome-scale metabolic model of an organism or community that the file does not name: 11 reactions and 11 genes.
The model file names no subsystems; reactions are grouped by the subsystem or pathway that their identifiers have in BiGG, VMH, KEGG or MetaCyc, so a group may be only a fragment of its pathway.

1. NAD+ phosphohydrolase
   NAD+ + H2O => H+ + Adenosine 5'-monophosphate + Nicotinamide D-ribonucleotide  (cytosol)
   Genes: Saro_0962

2. ATP:nicotinamide-nucleotide adenylyltransferase1
   H+ + ATP + Nicotinamide D-ribonucleotide <=> Diphosphate + NAD+  (cytosol)
   Genes: Saro_0059

3. nicotinamide-D-ribonucleotide amidohydrolase
   Nicotinamide D-ribonucleotide + H2O + H+ => Nicotinate D-ribonucleotide + Ammonia  (cytosol)
   Genes: Saro_1923

4. ATP:nicotinamide-nucleotide adenylyltransferase2
   ATP + Nicotinate D-ribonucleotide <=> Diphosphate + Deamino-NAD+  (cytosol)
   Genes: Saro_0059

5. deamido-NAD+:ammonia ligase (AMP-forming)
   ATP + Deamino-NAD+ + Ammonia => Adenosine 5'-monophosphate + Diphosphate + NAD+  (cytosol)
   Genes: Saro_0970

6. Deamino-NAD+ nucleotidohydrolase
   Deamino-NAD+ + H2O => Adenosine 5'-monophosphate + Nicotinate D-ribonucleotide  (cytosol)
   Genes: Saro_0962

7. ATP:NAD+ 2'-phosphotransferase
   ATP + NAD+ => ADP + NADP+  (cytosol)
   Genes: Saro_1984

8. NADPH:NAD+ oxidoreductase
   NADPH + NAD+ <=> NADP+ + NADH  (cytosol)
   Genes: Saro_1843 or Saro_1844 or Saro_1845

9. L-aspartate:oxygen oxidoreductase
   L-Aspartate + Oxygen => Iminoaspartate + Hydrogen peroxide  (cytosol)
   Genes: Saro_0410

10. glycerone phosphate:iminosuccinate alkyltransferase (cyclizing)
   Iminoaspartate + Glycerone phosphate => Quinolinate + 2 H2O + Orthophosphate  (cytosol)
   Genes: Saro_0089

11. Nicotinate-nucleotide:pyrophosphate phosphoribosyltransferase (carboxylating)
   Quinolinate + -Phospho-alpha-D-ribose 1-diphosphate + H+ => Nicotinate D-ribonucleotide + Diphosphate + CO2  (cytosol)
   Genes: Saro_0226

Subsystem: Nicotinate and nicotinamide metabolism